Pathway: Metabolic pathways - Rahnella aceris Y9602 (part 1 of 9)
KEGG pathway rah01100
Organism: Rahnella aceris Y9602 (Prokaryotes > Bacteria > Enterobacteria > Rahnella)
Derived from the reference map by orthology, which does not show that the pathway is active here.
Class: Pathway map

Fatty acid biosynthesis, elongation (module M00083, complete in this genome)
1) Acetyl-[acyl-carrier protein] + Malonyl-[acyl-carrier protein] <=> Acetoacetyl-[acp]. Acetyl-[acyl-carrier protein] + Malonyl-[acyl-carrier protein] <=> Acetoacetyl-[acp] + CO2 + Acyl-carrier protein (R04355, EC 2.3.1.179, 2.3.1.41). Catalysed by 3-oxoacyl-[acyl-carrier-protein] synthase I: Rahaq_0908, Rahaq_1217; 3-oxoacyl-[acyl-carrier-protein] synthase II: Rahaq_0911, Rahaq_2953, Rahaq_4365.
2) Acetoacetyl-[acp] <=> (3R)-3-Hydroxybutanoyl-[acyl-carrier protein]. (3R)-3-Hydroxybutanoyl-[acyl-carrier protein] + NADP+ <=> Acetoacetyl-[acp] + NADPH + H+ (R04533, EC 1.1.1.100). Catalysed by 3-oxoacyl-[acyl-carrier protein] reductase: Rahaq_0910, Rahaq_1672, Rahaq_2075, Rahaq_2325, Rahaq_2955, Rahaq_4055.
3) (3R)-3-Hydroxybutanoyl-[acyl-carrier protein] <=> But-2-enoyl-[acyl-carrier protein]. (3R)-3-Hydroxybutanoyl-[acyl-carrier protein] <=> But-2-enoyl-[acyl-carrier protein] + H2O (R04428, EC 4.2.1.59). Catalysed by 3-hydroxyacyl-[acyl-carrier protein] dehydratase / trans-2-decenoyl-[acyl-carrier protein] isomerase: Rahaq_1548; 3-hydroxyacyl-[acyl-carrier-protein] dehydratase: Rahaq_0874.
4) But-2-enoyl-[acyl-carrier protein] <=> Butyryl-[acp]. Butyryl-[acp] + NAD+ <=> But-2-enoyl-[acyl-carrier protein] + NADH + H+ (R04429, EC 1.3.1.9). Catalysed by enoyl-[acyl-carrier protein] reductase / trans-2-enoyl-CoA reductase (NAD+): Rahaq_4751.
5) Butyryl-[acp] + Malonyl-[acyl-carrier protein] <=> 3-Oxohexanoyl-[acp]. Butyryl-[acp] + Malonyl-[acyl-carrier protein] <=> 3-Oxohexanoyl-[acp] + CO2 + Acyl-carrier protein (R04952, EC 2.3.1.179, 2.3.1.41). Catalysed by 3-oxoacyl-[acyl-carrier-protein] synthase I: Rahaq_0908, Rahaq_1217; 3-oxoacyl-[acyl-carrier-protein] synthase II: Rahaq_0911, Rahaq_2953, Rahaq_4365.
6) 3-Oxohexanoyl-[acp] <=> (3R)-3-Hydroxyhexanoyl-[acyl-carrier protein]. (3R)-3-Hydroxyhexanoyl-[acyl-carrier protein] + NADP+ <=> 3-Oxohexanoyl-[acp] + NADPH + H+ (R04953, EC 1.1.1.100). Catalysed by 3-oxoacyl-[acyl-carrier protein] reductase: Rahaq_0910, Rahaq_1672, Rahaq_2075, Rahaq_2325, Rahaq_2955, Rahaq_4055.
7) (3R)-3-Hydroxyhexanoyl-[acyl-carrier protein] <=> trans-Hex-2-enoyl-[acp]. (3R)-3-Hydroxyhexanoyl-[acyl-carrier protein] <=> trans-Hex-2-enoyl-[acp] + H2O (R04954, EC 4.2.1.59). Catalysed by 3-hydroxyacyl-[acyl-carrier protein] dehydratase / trans-2-decenoyl-[acyl-carrier protein] isomerase: Rahaq_1548; 3-hydroxyacyl-[acyl-carrier-protein] dehydratase: Rahaq_0874.
8) trans-Hex-2-enoyl-[acp] <=> Hexanoyl-[acp]. Hexanoyl-[acp] + NAD+ <=> trans-Hex-2-enoyl-[acp] + NADH + H+ (R04955, EC 1.3.1.9). Catalysed by enoyl-[acyl-carrier protein] reductase / trans-2-enoyl-CoA reductase (NAD+): Rahaq_4751.
9) Hexanoyl-[acp] + Malonyl-[acyl-carrier protein] <=> 3-Oxooctanoyl-[acp]. Hexanoyl-[acp] + Malonyl-[acyl-carrier protein] <=> 3-Oxooctanoyl-[acp] + CO2 + Acyl-carrier protein (R04957, EC 2.3.1.179, 2.3.1.41). Catalysed by 3-oxoacyl-[acyl-carrier-protein] synthase I: Rahaq_0908, Rahaq_1217; 3-oxoacyl-[acyl-carrier-protein] synthase II: Rahaq_0911, Rahaq_2953, Rahaq_4365.
10) 3-Oxooctanoyl-[acp] <=> (3R)-3-Hydroxyoctanoyl-[acyl-carrier protein]. (3R)-3-Hydroxyoctanoyl-[acyl-carrier protein] + NADP+ <=> 3-Oxooctanoyl-[acp] + NADPH + H+ (R04536, EC 1.1.1.100). Catalysed by 3-oxoacyl-[acyl-carrier protein] reductase: Rahaq_0910, Rahaq_1672, Rahaq_2075, Rahaq_2325, Rahaq_2955, Rahaq_4055.
11) (3R)-3-Hydroxyoctanoyl-[acyl-carrier protein] <=> trans-Oct-2-enoyl-[acp]. (3R)-3-Hydroxyoctanoyl-[acyl-carrier protein] <=> trans-Oct-2-enoyl-[acp] + H2O (R04537, EC 4.2.1.59). Catalysed by 3-hydroxyacyl-[acyl-carrier protein] dehydratase / trans-2-decenoyl-[acyl-carrier protein] isomerase: Rahaq_1548; 3-hydroxyacyl-[acyl-carrier-protein] dehydratase: Rahaq_0874.
12) trans-Oct-2-enoyl-[acp] <=> Octanoyl-[acp]. Octanoyl-[acp] + NAD+ <=> trans-Oct-2-enoyl-[acp] + NADH + H+ (R04958, EC 1.3.1.9). Catalysed by enoyl-[acyl-carrier protein] reductase / trans-2-enoyl-CoA reductase (NAD+): Rahaq_4751.
13) Octanoyl-[acp] + Malonyl-[acyl-carrier protein] <=> 3-Oxodecanoyl-[acp]. Octanoyl-[acp] + Malonyl-[acyl-carrier protein] <=> 3-Oxodecanoyl-[acp] + CO2 + Acyl-carrier protein (R04960, EC 2.3.1.179, 2.3.1.41). Catalysed by 3-oxoacyl-[acyl-carrier-protein] synthase I: Rahaq_0908, Rahaq_1217; 3-oxoacyl-[acyl-carrier-protein] synthase II: Rahaq_0911, Rahaq_2953, Rahaq_4365.
14) 3-Oxodecanoyl-[acp] <=> (3R)-3-Hydroxydecanoyl-[acyl-carrier protein]. (3R)-3-Hydroxydecanoyl-[acyl-carrier protein] + NADP+ <=> 3-Oxodecanoyl-[acp] + NADPH (R04534, EC 1.1.1.100). Catalysed by 3-oxoacyl-[acyl-carrier protein] reductase: Rahaq_0910, Rahaq_1672, Rahaq_2075, Rahaq_2325, Rahaq_2955, Rahaq_4055.
15) (3R)-3-Hydroxydecanoyl-[acyl-carrier protein] <=> trans-Dec-2-enoyl-[acp]. (3R)-3-Hydroxydecanoyl-[acyl-carrier protein] <=> trans-Dec-2-enoyl-[acp] + H2O (R04535, EC 4.2.1.59). Catalysed by 3-hydroxyacyl-[acyl-carrier protein] dehydratase / trans-2-decenoyl-[acyl-carrier protein] isomerase: Rahaq_1548; 3-hydroxyacyl-[acyl-carrier-protein] dehydratase: Rahaq_0874.
16) trans-Dec-2-enoyl-[acp] <=> Decanoyl-[acp]. Decanoyl-[acp] + NAD+ <=> trans-Dec-2-enoyl-[acp] + NADH + H+ (R04961, EC 1.3.1.9). Catalysed by enoyl-[acyl-carrier protein] reductase / trans-2-enoyl-CoA reductase (NAD+): Rahaq_4751.
17) Decanoyl-[acp] + Malonyl-[acyl-carrier protein] <=> 3-Oxododecanoyl-[acp]. Decanoyl-[acp] + Malonyl-[acyl-carrier protein] <=> 3-Oxododecanoyl-[acp] + CO2 + Acyl-carrier protein (R04963, EC 2.3.1.179, 2.3.1.41). Catalysed by 3-oxoacyl-[acyl-carrier-protein] synthase I: Rahaq_0908, Rahaq_1217; 3-oxoacyl-[acyl-carrier-protein] synthase II: Rahaq_0911, Rahaq_2953, Rahaq_4365.
18) 3-Oxododecanoyl-[acp] <=> (3R)-3-Hydroxydodecanoyl-[acyl-carrier protein]. (3R)-3-Hydroxydodecanoyl-[acyl-carrier protein] + NADP+ <=> 3-Oxododecanoyl-[acp] + NADPH + H+ (R04964, EC 1.1.1.100). Catalysed by 3-oxoacyl-[acyl-carrier protein] reductase: Rahaq_0910, Rahaq_1672, Rahaq_2075, Rahaq_2325, Rahaq_2955, Rahaq_4055.
19) (3R)-3-Hydroxydodecanoyl-[acyl-carrier protein] <=> trans-Dodec-2-enoyl-[acp]. (3R)-3-Hydroxydodecanoyl-[acyl-carrier protein] <=> trans-Dodec-2-enoyl-[acp] + H2O (R04965, EC 4.2.1.59). Catalysed by 3-hydroxyacyl-[acyl-carrier protein] dehydratase / trans-2-decenoyl-[acyl-carrier protein] isomerase: Rahaq_1548; 3-hydroxyacyl-[acyl-carrier-protein] dehydratase: Rahaq_0874.
20) trans-Dodec-2-enoyl-[acp] <=> Dodecanoyl-[acyl-carrier protein]. Dodecanoyl-[acyl-carrier protein] + NAD+ <=> trans-Dodec-2-enoyl-[acp] + NADH + H+ (R04724, EC 1.3.1.9). Catalysed by enoyl-[acyl-carrier protein] reductase / trans-2-enoyl-CoA reductase (NAD+): Rahaq_4751.
21) Dodecanoyl-[acyl-carrier protein] + Malonyl-[acyl-carrier protein] <=> 3-Oxotetradecanoyl-[acp]. Dodecanoyl-[acyl-carrier protein] + Malonyl-[acyl-carrier protein] <=> 3-Oxotetradecanoyl-[acp] + CO2 + Acyl-carrier protein (R04726, EC 2.3.1.179, 2.3.1.41). Catalysed by 3-oxoacyl-[acyl-carrier-protein] synthase I: Rahaq_0908, Rahaq_1217; 3-oxoacyl-[acyl-carrier-protein] synthase II: Rahaq_0911, Rahaq_2953, Rahaq_4365.
22) 3-Oxotetradecanoyl-[acp] <=> (3R)-3-Hydroxytetradecanoyl-[acyl-carrier protein]. (3R)-3-Hydroxytetradecanoyl-[acyl-carrier protein] + NADP+ <=> 3-Oxotetradecanoyl-[acp] + NADPH + H+ (R04566, EC 1.1.1.100). Catalysed by 3-oxoacyl-[acyl-carrier protein] reductase: Rahaq_0910, Rahaq_1672, Rahaq_2075, Rahaq_2325, Rahaq_2955, Rahaq_4055.
23) (3R)-3-Hydroxytetradecanoyl-[acyl-carrier protein] <=> trans-Tetradec-2-enoyl-[acp]. (3R)-3-Hydroxytetradecanoyl-[acyl-carrier protein] <=> trans-Tetradec-2-enoyl-[acp] + H2O (R04568, EC 4.2.1.59). Catalysed by 3-hydroxyacyl-[acyl-carrier protein] dehydratase / trans-2-decenoyl-[acyl-carrier protein] isomerase: Rahaq_1548; 3-hydroxyacyl-[acyl-carrier-protein] dehydratase: Rahaq_0874.
24) trans-Tetradec-2-enoyl-[acp] <=> Tetradecanoyl-[acp]. Tetradecanoyl-[acp] + NAD+ <=> trans-Tetradec-2-enoyl-[acp] + NADH + H+ (R04966, EC 1.3.1.9). Catalysed by enoyl-[acyl-carrier protein] reductase / trans-2-enoyl-CoA reductase (NAD+): Rahaq_4751.
25) Tetradecanoyl-[acp] + Malonyl-[acyl-carrier protein] <=> 3-Oxohexadecanoyl-[acp]. Tetradecanoyl-[acp] + Malonyl-[acyl-carrier protein] <=> 3-Oxohexadecanoyl-[acp] + CO2 + Acyl-carrier protein (R04968, EC 2.3.1.179, 2.3.1.41). Catalysed by 3-oxoacyl-[acyl-carrier-protein] synthase I: Rahaq_0908, Rahaq_1217; 3-oxoacyl-[acyl-carrier-protein] synthase II: Rahaq_0911, Rahaq_2953, Rahaq_4365.
26) 3-Oxohexadecanoyl-[acp] <=> (3R)-3-Hydroxypalmitoyl-[acyl-carrier protein]. (3R)-3-Hydroxypalmitoyl-[acyl-carrier protein] + NADP+ <=> 3-Oxohexadecanoyl-[acp] + NADPH + H+ (R04543, EC 1.1.1.100). Catalysed by 3-oxoacyl-[acyl-carrier protein] reductase: Rahaq_0910, Rahaq_1672, Rahaq_2075, Rahaq_2325, Rahaq_2955, Rahaq_4055.
27) (3R)-3-Hydroxypalmitoyl-[acyl-carrier protein] <=> trans-Hexadec-2-enoyl-[acp]. (3R)-3-Hydroxypalmitoyl-[acyl-carrier protein] <=> trans-Hexadec-2-enoyl-[acp] + H2O (R04544, EC 4.2.1.59). Catalysed by 3-hydroxyacyl-[acyl-carrier protein] dehydratase / trans-2-decenoyl-[acyl-carrier protein] isomerase: Rahaq_1548; 3-hydroxyacyl-[acyl-carrier-protein] dehydratase: Rahaq_0874.
28) trans-Hexadec-2-enoyl-[acp] <=> Hexadecanoyl-[acp]. Hexadecanoyl-[acp] + NAD+ <=> trans-Hexadec-2-enoyl-[acp] + NADH + H+ (R04969, EC 1.3.1.9). Catalysed by enoyl-[acyl-carrier protein] reductase / trans-2-enoyl-CoA reductase (NAD+): Rahaq_4751.

beta-Oxidation (module M00087, complete in this genome)
1) Palmitoyl-CoA <=> trans-Hexadec-2-enoyl-CoA. Palmitoyl-CoA + FAD <=> trans-Hexadec-2-enoyl-CoA + FADH2 (R01279, EC 1.3.8.7, 1.3.99.-). Catalysed by acyl-CoA dehydrogenase: Rahaq_4688, Rahaq_4692; acyl-CoA dehydrogenase: Rahaq_0952.
2) trans-Hexadec-2-enoyl-CoA <=> (S)-3-Hydroxyhexadecanoyl-CoA. (S)-3-Hydroxyhexadecanoyl-CoA <=> trans-Hexadec-2-enoyl-CoA + H2O (R04738, EC 4.2.1.17). Catalysed by 3-hydroxyacyl-CoA dehydrogenase / enoyl-CoA hydratase / 3-hydroxybutyryl-CoA epimerase: Rahaq_1207; 3-hydroxyacyl-CoA dehydrogenase / enoyl-CoA hydratase / 3-hydroxybutyryl-CoA epimerase / enoyl-CoA isomerase: Rahaq_4149.
3) (S)-3-Hydroxyhexadecanoyl-CoA <=> 3-Oxopalmitoyl-CoA. (S)-3-Hydroxyhexadecanoyl-CoA + NAD+ <=> 3-Oxopalmitoyl-CoA + NADH + H+ (R04737, EC 1.1.1.35). Catalysed by 3-hydroxyacyl-CoA dehydrogenase / enoyl-CoA hydratase / 3-hydroxybutyryl-CoA epimerase: Rahaq_1207; 3-hydroxyacyl-CoA dehydrogenase / enoyl-CoA hydratase / 3-hydroxybutyryl-CoA epimerase / enoyl-CoA isomerase: Rahaq_4149.
4) 3-Oxopalmitoyl-CoA <=> Tetradecanoyl-CoA + Acetyl-CoA. Tetradecanoyl-CoA + Acetyl-CoA <=> CoA + 3-Oxopalmitoyl-CoA (R03991, EC 2.3.1.16). Catalysed by acetyl-CoA acyltransferase: Rahaq_1206, Rahaq_4150.
5) Tetradecanoyl-CoA <=> trans-Tetradec-2-enoyl-CoA. Tetradecanoyl-CoA + FAD <=> trans-Tetradec-2-enoyl-CoA + FADH2 (R03990, EC 1.3.8.7, 1.3.99.-). Catalysed by acyl-CoA dehydrogenase: Rahaq_4688, Rahaq_4692; acyl-CoA dehydrogenase: Rahaq_0952.
6) trans-Tetradec-2-enoyl-CoA <=> (S)-3-Hydroxytetradecanoyl-CoA. (S)-3-Hydroxytetradecanoyl-CoA <=> trans-Tetradec-2-enoyl-CoA + H2O (R04740, EC 4.2.1.17). Catalysed by 3-hydroxyacyl-CoA dehydrogenase / enoyl-CoA hydratase / 3-hydroxybutyryl-CoA epimerase: Rahaq_1207; 3-hydroxyacyl-CoA dehydrogenase / enoyl-CoA hydratase / 3-hydroxybutyryl-CoA epimerase / enoyl-CoA isomerase: Rahaq_4149.
7) (S)-3-Hydroxytetradecanoyl-CoA <=> 3-Oxotetradecanoyl-CoA. (S)-3-Hydroxytetradecanoyl-CoA + NAD+ <=> 3-Oxotetradecanoyl-CoA + NADH (R04739, EC 1.1.1.35). Catalysed by 3-hydroxyacyl-CoA dehydrogenase / enoyl-CoA hydratase / 3-hydroxybutyryl-CoA epimerase: Rahaq_1207; 3-hydroxyacyl-CoA dehydrogenase / enoyl-CoA hydratase / 3-hydroxybutyryl-CoA epimerase / enoyl-CoA isomerase: Rahaq_4149.
8) 3-Oxotetradecanoyl-CoA <=> Lauroyl-CoA + Acetyl-CoA. Lauroyl-CoA + Acetyl-CoA <=> CoA + 3-Oxotetradecanoyl-CoA (R03858, EC 2.3.1.16). Catalysed by acetyl-CoA acyltransferase: Rahaq_1206, Rahaq_4150.
9) Lauroyl-CoA <=> 2-trans-Dodecenoyl-CoA. Lauroyl-CoA + FAD <=> 2-trans-Dodecenoyl-CoA + FADH2 (R03857, EC 1.3.8.7, 1.3.99.-). Catalysed by acyl-CoA dehydrogenase: Rahaq_4688, Rahaq_4692; acyl-CoA dehydrogenase: Rahaq_0952.
10) 2-trans-Dodecenoyl-CoA <=> (S)-3-Hydroxydodecanoyl-CoA. (S)-3-Hydroxydodecanoyl-CoA <=> 2-trans-Dodecenoyl-CoA + H2O (R04170, EC 4.2.1.17). Catalysed by 3-hydroxyacyl-CoA dehydrogenase / enoyl-CoA hydratase / 3-hydroxybutyryl-CoA epimerase: Rahaq_1207; 3-hydroxyacyl-CoA dehydrogenase / enoyl-CoA hydratase / 3-hydroxybutyryl-CoA epimerase / enoyl-CoA isomerase: Rahaq_4149.
11) (S)-3-Hydroxydodecanoyl-CoA <=> 3-Oxododecanoyl-CoA. (S)-3-Hydroxydodecanoyl-CoA + NAD+ <=> 3-Oxododecanoyl-CoA + NADH + H+ (R04741, EC 1.1.1.35). Catalysed by 3-hydroxyacyl-CoA dehydrogenase / enoyl-CoA hydratase / 3-hydroxybutyryl-CoA epimerase: Rahaq_1207; 3-hydroxyacyl-CoA dehydrogenase / enoyl-CoA hydratase / 3-hydroxybutyryl-CoA epimerase / enoyl-CoA isomerase: Rahaq_4149.
12) 3-Oxododecanoyl-CoA <=> Decanoyl-CoA + Acetyl-CoA. Decanoyl-CoA + Acetyl-CoA <=> CoA + 3-Oxododecanoyl-CoA (R04742, EC 2.3.1.16). Catalysed by acetyl-CoA acyltransferase: Rahaq_1206, Rahaq_4150.
13) Decanoyl-CoA <=> trans-Dec-2-enoyl-CoA. Decanoyl-CoA + FAD <=> trans-Dec-2-enoyl-CoA + FADH2 (R04754, EC 1.3.8.7, 1.3.99.-). Catalysed by acyl-CoA dehydrogenase: Rahaq_4688, Rahaq_4692; acyl-CoA dehydrogenase: Rahaq_0952.
14) trans-Dec-2-enoyl-CoA <=> (S)-Hydroxydecanoyl-CoA. (S)-Hydroxydecanoyl-CoA <=> trans-Dec-2-enoyl-CoA + H2O (R04744, EC 4.2.1.17). Catalysed by 3-hydroxyacyl-CoA dehydrogenase / enoyl-CoA hydratase / 3-hydroxybutyryl-CoA epimerase: Rahaq_1207; 3-hydroxyacyl-CoA dehydrogenase / enoyl-CoA hydratase / 3-hydroxybutyryl-CoA epimerase / enoyl-CoA isomerase: Rahaq_4149.
15) (S)-Hydroxydecanoyl-CoA <=> 3-Oxodecanoyl-CoA. Reaction R04743. No gene is listed for this step.
16) 3-Oxodecanoyl-CoA <=> Octanoyl-CoA + Acetyl-CoA. Octanoyl-CoA + Acetyl-CoA <=> CoA + 3-Oxodecanoyl-CoA (R03778, EC 2.3.1.16). Catalysed by acetyl-CoA acyltransferase: Rahaq_1206, Rahaq_4150.
17) Octanoyl-CoA <=> trans-Oct-2-enoyl-CoA. Octanoyl-CoA + FAD <=> trans-Oct-2-enoyl-CoA + FADH2 (R03777, EC 1.3.8.7, 1.3.99.-). Catalysed by acyl-CoA dehydrogenase: Rahaq_4688, Rahaq_4692; acyl-CoA dehydrogenase: Rahaq_0952.
18) trans-Oct-2-enoyl-CoA <=> (S)-3-Hydroxyoctanoyl-CoA. (S)-3-Hydroxyoctanoyl-CoA <=> trans-Oct-2-enoyl-CoA + H2O (R04746, EC 4.2.1.17). Catalysed by 3-hydroxyacyl-CoA dehydrogenase / enoyl-CoA hydratase / 3-hydroxybutyryl-CoA epimerase: Rahaq_1207; 3-hydroxyacyl-CoA dehydrogenase / enoyl-CoA hydratase / 3-hydroxybutyryl-CoA epimerase / enoyl-CoA isomerase: Rahaq_4149.
19) (S)-3-Hydroxyoctanoyl-CoA <=> 3-Oxooctanoyl-CoA. (S)-3-Hydroxyoctanoyl-CoA + NAD+ <=> 3-Oxooctanoyl-CoA + NADH + H+ (R04745, EC 1.1.1.35). Catalysed by 3-hydroxyacyl-CoA dehydrogenase / enoyl-CoA hydratase / 3-hydroxybutyryl-CoA epimerase: Rahaq_1207; 3-hydroxyacyl-CoA dehydrogenase / enoyl-CoA hydratase / 3-hydroxybutyryl-CoA epimerase / enoyl-CoA isomerase: Rahaq_4149.
20) 3-Oxooctanoyl-CoA <=> Hexanoyl-CoA + Acetyl-CoA. Hexanoyl-CoA + Acetyl-CoA <=> CoA + 3-Oxooctanoyl-CoA (R04747, EC 2.3.1.16). Catalysed by acetyl-CoA acyltransferase: Rahaq_1206, Rahaq_4150.
21) Hexanoyl-CoA <=> trans-Hex-2-enoyl-CoA. Hexanoyl-CoA + FAD <=> trans-Hex-2-enoyl-CoA + FADH2 (R04751, EC 1.3.8.7, 1.3.99.-). Catalysed by acyl-CoA dehydrogenase: Rahaq_4688, Rahaq_4692; acyl-CoA dehydrogenase: Rahaq_0952.
22) trans-Hex-2-enoyl-CoA <=> (S)-Hydroxyhexanoyl-CoA. (S)-Hydroxyhexanoyl-CoA <=> trans-Hex-2-enoyl-CoA + H2O (R04749, EC 4.2.1.17). Catalysed by 3-hydroxyacyl-CoA dehydrogenase / enoyl-CoA hydratase / 3-hydroxybutyryl-CoA epimerase: Rahaq_1207; 3-hydroxyacyl-CoA dehydrogenase / enoyl-CoA hydratase / 3-hydroxybutyryl-CoA epimerase / enoyl-CoA isomerase: Rahaq_4149.
23) (S)-Hydroxyhexanoyl-CoA <=> 3-Oxohexanoyl-CoA. (S)-Hydroxyhexanoyl-CoA + NAD+ <=> 3-Oxohexanoyl-CoA + NADH + H+ (R04748, EC 1.1.1.35). Catalysed by 3-hydroxyacyl-CoA dehydrogenase / enoyl-CoA hydratase / 3-hydroxybutyryl-CoA epimerase: Rahaq_1207; 3-hydroxyacyl-CoA dehydrogenase / enoyl-CoA hydratase / 3-hydroxybutyryl-CoA epimerase / enoyl-CoA isomerase: Rahaq_4149.
24) 3-Oxohexanoyl-CoA <=> Butanoyl-CoA + Acetyl-CoA. Acetyl-CoA + Butanoyl-CoA <=> CoA + 3-Oxohexanoyl-CoA (R01177, EC 2.3.1.16). Catalysed by acetyl-CoA acyltransferase: Rahaq_1206, Rahaq_4150.
25) Butanoyl-CoA <=> Crotonoyl-CoA. Butanoyl-CoA + FAD <=> FADH2 + Crotonoyl-CoA (R01175, EC 1.3.8.7, 1.3.99.-). Catalysed by acyl-CoA dehydrogenase: Rahaq_4688, Rahaq_4692; acyl-CoA dehydrogenase: Rahaq_0952.
26) Crotonoyl-CoA <=> (S)-3-Hydroxybutanoyl-CoA. (S)-3-Hydroxybutanoyl-CoA <=> Crotonoyl-CoA + H2O (R03026, EC 4.2.1.17). Catalysed by 3-hydroxyacyl-CoA dehydrogenase / enoyl-CoA hydratase / 3-hydroxybutyryl-CoA epimerase: Rahaq_1207; 3-hydroxyacyl-CoA dehydrogenase / enoyl-CoA hydratase / 3-hydroxybutyryl-CoA epimerase / enoyl-CoA isomerase: Rahaq_4149.
27) (S)-3-Hydroxybutanoyl-CoA <=> Acetoacetyl-CoA. (S)-3-Hydroxybutanoyl-CoA + NAD+ <=> Acetoacetyl-CoA + NADH + H+ (R01975, EC 1.1.1.35). Catalysed by 3-hydroxyacyl-CoA dehydrogenase / enoyl-CoA hydratase / 3-hydroxybutyryl-CoA epimerase: Rahaq_1207; 3-hydroxyacyl-CoA dehydrogenase / enoyl-CoA hydratase / 3-hydroxybutyryl-CoA epimerase / enoyl-CoA isomerase: Rahaq_4149.
28) Acetoacetyl-CoA <=> Acetyl-CoA. 2 Acetyl-CoA <=> CoA + Acetoacetyl-CoA (R00238, EC 2.3.1.16). Catalysed by acetyl-CoA acyltransferase: Rahaq_1206, Rahaq_4150.

Tetrahydrofolate biosynthesis, GTP => THF (module M00126, complete in this genome)
1) GTP <=> Formamidopyrimidine nucleoside triphosphate. GTP + H2O <=> Formamidopyrimidine nucleoside triphosphate (R00428, EC 3.5.4.16). Catalysed by GTP cyclohydrolase IA: Rahaq_1414.
2) Formamidopyrimidine nucleoside triphosphate <=> 2,5-Diaminopyrimidine nucleoside triphosphate. Formamidopyrimidine nucleoside triphosphate + H2O <=> 2,5-Diaminopyrimidine nucleoside triphosphate + Formate (R05046, EC 3.5.4.16). Catalysed by GTP cyclohydrolase IA: Rahaq_1414.
3) 2,5-Diaminopyrimidine nucleoside triphosphate <=> 2,5-Diamino-6-(5'-triphosphoryl-3',4'-trihydroxy-2'-oxopentyl)-amino-4-oxopyrimidine (R05048, EC 3.5.4.16). Catalysed by GTP cyclohydrolase IA: Rahaq_1414.
4) 2,5-Diamino-6-(5'-triphosphoryl-3',4'-trihydroxy-2'-oxopentyl)-amino-4-oxopyrimidine <=> 7,8-Dihydroneopterin 3'-triphosphate. 7,8-Dihydroneopterin 3'-triphosphate + H2O <=> 2,5-Diamino-6-(5'-triphosphoryl-3',4'-trihydroxy-2'-oxopentyl)-amino-4-oxopyrimidine (R04639, EC 3.5.4.16). Catalysed by GTP cyclohydrolase IA: Rahaq_1414.
5) 7,8-Dihydroneopterin 3'-triphosphate <=> Dihydroneopterin phosphate. 7,8-Dihydroneopterin 3'-triphosphate + H2O <=> Dihydroneopterin phosphate + Diphosphate (R04638, EC 3.6.1.67). Catalysed by dihydroneopterin triphosphate diphosphatase: Rahaq_1714.
6) Dihydroneopterin phosphate <=> 7,8-Dihydroneopterin. Reaction R04621. No gene is listed for this step.
Alternative to steps 5-6: 7,8-Dihydroneopterin 3'-triphosphate <=> 7,8-Dihydroneopterin. 7,8-Dihydroneopterin 3'-triphosphate + 3 H2O <=> 7,8-Dihydroneopterin + 3 Orthophosphate (R04620, EC 3.1.3.1). Catalysed by alkaline phosphatase: Rahaq_1959.
7) 7,8-Dihydroneopterin <=> 6-(Hydroxymethyl)-7,8-dihydropterin. 7,8-Dihydroneopterin <=> Glycolaldehyde + 6-(Hydroxymethyl)-7,8-dihydropterin (R03504, EC 4.1.2.25). Catalysed by 7,8-dihydroneopterin aldolase/epimerase/oxygenase: Rahaq_0617.
8) 6-(Hydroxymethyl)-7,8-dihydropterin <=> 6-Hydroxymethyl-7,8-dihydropterin diphosphate. ATP + 6-(Hydroxymethyl)-7,8-dihydropterin <=> AMP + 6-Hydroxymethyl-7,8-dihydropterin diphosphate (R03503, EC 2.7.6.3). Catalysed by 2-amino-4-hydroxy-6-hydroxymethyldihydropteridine diphosphokinase: Rahaq_3665.
9) From the product of step 7: 6-(Hydroxymethyl)-7,8-dihydropterin <=> Dihydropteroate. 6-(Hydroxymethyl)-7,8-dihydropterin + 4-Aminobenzoate <=> Dihydropteroate + H2O (R03066, EC 2.5.1.15). Catalysed by dihydropteroate synthase: Rahaq_0481.
10) From the product of step 8: 6-Hydroxymethyl-7,8-dihydropterin diphosphate <=> Dihydropteroate. 6-Hydroxymethyl-7,8-dihydropterin diphosphate + 4-Aminobenzoate <=> Diphosphate + Dihydropteroate (R03067, EC 2.5.1.15). Catalysed by dihydropteroate synthase: Rahaq_0481.
11) Dihydropteroate <=> Dihydrofolate. ATP + Dihydropteroate + L-Glutamate <=> ADP + Orthophosphate + Dihydrofolate (R02237, EC 6.3.2.12, 6.3.2.17). Catalysed by dihydrofolate synthase / folylpolyglutamate synthase: Rahaq_1231.
12) Dihydrofolate <=> Tetrahydrofolate. Tetrahydrofolate + NAD+ <=> Dihydrofolate + NADH + H+ (R00936, EC 1.5.1.3). Catalysed by dihydrofolate reductase: Rahaq_3769. Alternatively: Tetrahydrofolate + NADP+ <=> Dihydrofolate + NADPH + H+ (R00939, EC 1.5.1.3). Catalysed by dihydrofolate reductase: Rahaq_3769.

Citrate cycle (TCA cycle, Krebs cycle) (module M00009, complete in this genome)
1) Acetyl-CoA + Oxaloacetate <=> Citrate. Citrate + CoA <=> Acetyl-CoA + H2O + Oxaloacetate (R00351, EC 2.3.3.1). Catalysed by citrate synthase: Rahaq_3154.
2) Citrate <=> Isocitrate. Citrate <=> cis-Aconitate + H2O (R01325, EC 4.2.1.3). Catalysed by aconitate hydratase: Rahaq_2603; aconitate hydratase 2 / 2-methylisocitrate dehydratase: Rahaq_3692. Then: Isocitrate <=> cis-Aconitate + H2O (R01900, EC 4.2.1.3). Catalysed by aconitate hydratase: Rahaq_2603; aconitate hydratase 2 / 2-methylisocitrate dehydratase: Rahaq_3692. Alternatively: Citrate <=> Isocitrate (R01324, EC 4.2.1.3). Catalysed by aconitate hydratase: Rahaq_2603; aconitate hydratase 2 / 2-methylisocitrate dehydratase: Rahaq_3692.
3) Isocitrate <=> 2-Oxoglutarate. Isocitrate + NADP+ <=> Oxalosuccinate + NADPH + H+ (R01899, EC 1.1.1.42). Catalysed by isocitrate dehydrogenase: Rahaq_2919. Then: Oxalosuccinate <=> 2-Oxoglutarate + CO2 (R00268, EC 1.1.1.42). Catalysed by isocitrate dehydrogenase: Rahaq_2919. Alternatively: Isocitrate + NADP+ <=> 2-Oxoglutarate + CO2 + NADPH + H+ (R00267, EC 1.1.1.42). Catalysed by isocitrate dehydrogenase: Rahaq_2919.
4) 2-Oxoglutarate + Enzyme N6-(lipoyl)lysine => [Dihydrolipoyllysine-residue succinyltransferase] S-succinyldihydrolipoyllysine. 2-Oxoglutarate + Thiamin diphosphate <=> 3-Carboxy-1-hydroxypropyl-ThPP + CO2 (R00621, EC 1.2.4.2). Catalysed by 2-oxoglutarate dehydrogenase E1 component: Rahaq_3149. Then: 3-Carboxy-1-hydroxypropyl-ThPP + Enzyme N6-(lipoyl)lysine <=> [Dihydrolipoyllysine-residue succinyltransferase] S-succinyldihydrolipoyllysine + Thiamin diphosphate (R03316, EC 1.2.4.2). Catalysed by 2-oxoglutarate dehydrogenase E1 component: Rahaq_3149. Alternatively: 2-Oxoglutarate + Enzyme N6-(lipoyl)lysine <=> [Dihydrolipoyllysine-residue succinyltransferase] S-succinyldihydrolipoyllysine + CO2 (R01700, EC 1.2.4.2). Catalysed by 2-oxoglutarate dehydrogenase E1 component: Rahaq_3149.
5) [Dihydrolipoyllysine-residue succinyltransferase] S-succinyldihydrolipoyllysine => Succinyl-CoA + Enzyme N6-(dihydrolipoyl)lysine. Succinyl-CoA + Enzyme N6-(dihydrolipoyl)lysine <=> CoA + [Dihydrolipoyllysine-residue succinyltransferase] S-succinyldihydrolipoyllysine (R02570, EC 2.3.1.61). Catalysed by 2-oxoglutarate dehydrogenase E2 component (dihydrolipoamide succinyltransferase): Rahaq_3148.
6) Enzyme N6-(dihydrolipoyl)lysine <=> Enzyme N6-(lipoyl)lysine. Enzyme N6-(dihydrolipoyl)lysine + NAD+ <=> Enzyme N6-(lipoyl)lysine + NADH + H+ (R07618, EC 1.8.1.4). Catalysed by dihydrolipoyl dehydrogenase: Rahaq_3703.
7) Succinyl-CoA <=> Succinate. ATP + Succinate + CoA <=> ADP + Orthophosphate + Succinyl-CoA (R00405, EC 6.2.1.5). Catalysed by succinyl-CoA synthetase alpha subunit: Rahaq_3146; succinyl-CoA synthetase beta subunit: Rahaq_3147.
8) Succinate <=> Fumarate. Quinone + Succinate <=> Hydroquinone + Fumarate (R02164, EC 1.3.5.1). Catalysed by succinate dehydrogenase flavoprotein subunit: Rahaq_3151; succinate dehydrogenase iron-sulfur subunit: Rahaq_3150; succinate dehydrogenase cytochrome b subunit: Rahaq_3153; succinate dehydrogenase membrane anchor subunit: Rahaq_3152; succinate dehydrogenase flavoprotein subunit: Rahaq_0413; succinate dehydrogenase iron-sulfur subunit: Rahaq_0412; succinate dehydrogenase subunit C: Rahaq_0411; succinate dehydrogenase subunit D: Rahaq_0410.
9) Fumarate <=> (S)-Malate. (S)-Malate <=> Fumarate + H2O (R01082, EC 4.2.1.2). Catalysed by fumarate hydratase, class I: Rahaq_5029; fumarate hydratase, class II: Rahaq_2205.
10) (S)-Malate <=> Oxaloacetate. (S)-Malate + NAD+ <=> Oxaloacetate + NADH + H+ (R00342, EC 1.1.1.37). Catalysed by malate dehydrogenase: Rahaq_0465. Alternatively: (S)-Malate + Quinone <=> Oxaloacetate + Hydroquinone (R00361, EC 1.1.5.4). Catalysed by malate dehydrogenase (quinone): Rahaq_0126, Rahaq_0133.

De novo purine biosynthesis, PRPP + glutamine => IMP (module M00048, complete in this genome)
1) 5-Phospho-alpha-D-ribose 1-diphosphate + L-Glutamine <=> 5-Phosphoribosylamine. 5-Phosphoribosylamine + Diphosphate + L-Glutamate <=> L-Glutamine + 5-Phospho-alpha-D-ribose 1-diphosphate + H2O (R01072, EC 2.4.2.14). Catalysed by amidophosphoribosyltransferase: Rahaq_1234.
2) 5-Phosphoribosylamine <=> 5'-Phosphoribosylglycinamide. ATP + 5-Phosphoribosylamine + Glycine <=> ADP + Orthophosphate + 5'-Phosphoribosylglycinamide (R04144, EC 6.3.4.13). Catalysed by phosphoribosylamine---glycine ligase: Rahaq_4118.
3) 5'-Phosphoribosylglycinamide <=> 5'-Phosphoribosyl-N-formylglycinamide. 10-Formyltetrahydrofolate + 5'-Phosphoribosylglycinamide <=> Tetrahydrofolate + 5'-Phosphoribosyl-N-formylglycinamide (R04325, EC 2.1.2.2). Catalysed by phosphoribosylglycinamide formyltransferase 1: Rahaq_3274. Alternatively: Formate + ATP + 5'-Phosphoribosylglycinamide <=> ADP + Orthophosphate + 5'-Phosphoribosyl-N-formylglycinamide (R06974, EC 6.3.1.21). Catalysed by phosphoribosylglycinamide formyltransferase 2: Rahaq_2891.
4) 5'-Phosphoribosyl-N-formylglycinamide <=> 2-(Formamido)-N1-(5'-phosphoribosyl)acetamidine. ATP + 5'-Phosphoribosyl-N-formylglycinamide + L-Glutamine + H2O <=> ADP + Orthophosphate + 2-(Formamido)-N1-(5'-phosphoribosyl)acetamidine + L-Glutamate (R04463, EC 6.3.5.3). Catalysed by phosphoribosylformylglycinamidine synthase: Rahaq_3422.
5) 2-(Formamido)-N1-(5'-phosphoribosyl)acetamidine <=> Aminoimidazole ribotide. ATP + 2-(Formamido)-N1-(5'-phosphoribosyl)acetamidine <=> ADP + Orthophosphate + Aminoimidazole ribotide (R04208, EC 6.3.3.1). Catalysed by phosphoribosylformylglycinamidine cyclo-ligase: Rahaq_3273.
6) Aminoimidazole ribotide <=> 5-Carboxyamino-1-(5-phospho-D-ribosyl)imidazole. ATP + Aminoimidazole ribotide + HCO3- <=> ADP + Orthophosphate + 5-Carboxyamino-1-(5-phospho-D-ribosyl)imidazole (R07404, EC 6.3.4.18). Catalysed by 5-(carboxyamino)imidazole ribonucleotide synthase: Rahaq_3291.
7) 5-Carboxyamino-1-(5-phospho-D-ribosyl)imidazole <=> 1-(5-Phospho-D-ribosyl)-5-amino-4-imidazolecarboxylate (R07405, EC 5.4.99.18). Catalysed by 5-(carboxyamino)imidazole ribonucleotide mutase: Rahaq_3290.
8) 1-(5-Phospho-D-ribosyl)-5-amino-4-imidazolecarboxylate <=> 1-(5'-Phosphoribosyl)-5-amino-4-(N-succinocarboxamide)-imidazole. ATP + 1-(5-Phospho-D-ribosyl)-5-amino-4-imidazolecarboxylate + L-Aspartate <=> ADP + Orthophosphate + 1-(5'-Phosphoribosyl)-5-amino-4-(N-succinocarboxamide)-imidazole (R04591, EC 6.3.2.6). Catalysed by phosphoribosylaminoimidazole-succinocarboxamide synthase: Rahaq_3262.
9) 1-(5'-Phosphoribosyl)-5-amino-4-(N-succinocarboxamide)-imidazole <=> 1-(5'-Phosphoribosyl)-5-amino-4-imidazolecarboxamide. 1-(5'-Phosphoribosyl)-5-amino-4-(N-succinocarboxamide)-imidazole <=> Fumarate + 1-(5'-Phosphoribosyl)-5-amino-4-imidazolecarboxamide (R04559, EC 4.3.2.2). Catalysed by adenylosuccinate lyase: Rahaq_2924.
10) 1-(5'-Phosphoribosyl)-5-amino-4-imidazolecarboxamide <=> 1-(5'-Phosphoribosyl)-5-formamido-4-imidazolecarboxamide. 10-Formyltetrahydrofolate + 1-(5'-Phosphoribosyl)-5-amino-4-imidazolecarboxamide <=> Tetrahydrofolate + 1-(5'-Phosphoribosyl)-5-formamido-4-imidazolecarboxamide (R04560, EC 2.1.2.3). Catalysed by phosphoribosylaminoimidazolecarboxamide formyltransferase / IMP cyclohydrolase: Rahaq_4117.
11) 1-(5'-Phosphoribosyl)-5-formamido-4-imidazolecarboxamide <=> IMP. IMP + H2O <=> 1-(5'-Phosphoribosyl)-5-formamido-4-imidazolecarboxamide (R01127, EC 3.5.4.10). Catalysed by phosphoribosylaminoimidazolecarboxamide formyltransferase / IMP cyclohydrolase: Rahaq_4117.

Pentose phosphate pathway (Pentose phosphate cycle) (module M00004, complete in this genome)
1) beta-D-Glucose 6-phosphate <=> D-Glucono-1,5-lactone 6-phosphate. beta-D-Glucose 6-phosphate + NADP+ <=> D-Glucono-1,5-lactone 6-phosphate + NADPH + H+ (R02736, EC 1.1.1.363, 1.1.1.49). Catalysed by glucose-6-phosphate 1-dehydrogenase: Rahaq_1998. Alternatively: beta-D-Glucose 6-phosphate + NAD+ <=> D-Glucono-1,5-lactone 6-phosphate + NADH + H+ (R10907, EC 1.1.1.363). Catalysed by glucose-6-phosphate 1-dehydrogenase: Rahaq_1998.
2) D-Glucono-1,5-lactone 6-phosphate <=> 6-Phospho-D-gluconate. D-Glucono-1,5-lactone 6-phosphate + H2O <=> 6-Phospho-D-gluconate (R02035, EC 3.1.1.31). Catalysed by 6-phosphogluconolactonase: Rahaq_3108.
3) 6-Phospho-D-gluconate <=> D-Ribulose 5-phosphate. 6-Phospho-D-gluconate + NADP+ <=> D-Ribulose 5-phosphate + CO2 + NADPH + H+ (R01528, EC 1.1.1.44). Catalysed by 6-phosphogluconate dehydrogenase: Rahaq_1759. Alternatively: 6-Phospho-D-gluconate + NAD+ <=> D-Ribulose 5-phosphate + CO2 + NADH + H+ (R10221, EC 1.1.1.343). Catalysed by 6-phosphogluconate dehydrogenase: Rahaq_1759.
4) D-Ribulose 5-phosphate <=> D-Xylulose 5-phosphate (R01529, EC 5.1.3.1). Catalysed by ribulose-phosphate 3-epimerase: Rahaq_0272.
5) From the product of step 3: D-Ribulose 5-phosphate <=> D-Ribose 5-phosphate. D-Ribose 5-phosphate <=> D-Ribulose 5-phosphate (R01056, EC 5.3.1.6). Catalysed by ribose 5-phosphate isomerase A: Rahaq_3508.
